filtered-Reactions.tbl (DriesClose/Validation-PaRMMoSaHN): L-ornithine biosynthesis I
Organism: an organism or community that the file does not name
3 reactions and 3 genes.

reaction | equation | compartment | EC | gene rule | PMID
rxn00192_c0: Acetyl-CoA:L-glutamate N-acetyltransferase | L-Glutamate + Acetyl-CoA -> H+ + CoA + N-Acetyl-L-glutamate | cytosol | 2.3.1.1 | OCPOBL_27415 | -
rxn01917_c0: ATP:N-acetyl-L-glutamate 5-phosphotransferase | ATP + N-Acetyl-L-glutamate <-> ADP + n-acetylglutamyl-phosphate | cytosol | 2.7.2.8 | OCPOBL_27420 | -
rxn02465_c0: N-acetyl-L-glutamate-5-semialdehyde:NADP+ 5-oxidoreductase (phosphrylating) | Phosphate + NADP + 2-Acetamido-5-oxopentanoate <-> H+ + NADPH + n-acetylglutamyl-phosphate | cytosol | 1.2.1.38 | OCPOBL_27410 | -

Genes: OCPOBL_27415, OCPOBL_27420, OCPOBL_27410